One subsystem of Lactobacillus salivarius strain 866_LSAL (Tjmoutinho/Lactobacillus), a genome-scale metabolic model of Ligilactobacillus salivarius: 7 reactions and 5 genes.
The model file names no subsystems; reactions are grouped by the subsystem or pathway that their identifiers have in BiGG, VMH, KEGG or MetaCyc, so a group may be only a fragment of its pathway.

reaction | equation | compartment | EC | gene rule | PMID
D-erythrose 4-phosphate:NAD+ oxidoreductase | H2O + NAD + D-Erythrose4-phosphate => NADH + 2 H+ + 4-Phosphoerythronate | cytosol | 1.2.1.72 | 1624_._27_._peg_._1417 | -
ATP:pyridoxal 5'-phosphotransferase | ATP + Pyridoxal <=> ADP + Pyridoxal phosphate + H+ | cytosol | 2.7.1.35 | 1624_._27_._peg_._1539 or 1624_._27_._peg_._1446 | -
O-Phospho-4-hydroxy-L-threonine phospho-lyase (adding water) | H2O + 4-(Phosphonooxy)-threonine => Phosphate + 4-Hydroxy-L-threonine | cytosol | 4.2.3.1 | 1624_._27_._peg_._1443 | -
ATP:pyridoxine 5'-phosphotransferase | ATP + Pyridoxol <=> ADP + H+ + Pyridoxine phosphate | cytosol | 2.7.1.-, 2.7.1.35 | 1624_._27_._peg_._1539 or 1624_._27_._peg_._1446 | -
ATP:pyridoxal 5'-phosphotransferase | ATP + PM <=> ADP + H+ + Pyridoxamine phosphate | cytosol | 2.7.1.35 | 1624_._27_._peg_._1539 or 1624_._27_._peg_._1446 | -
O-Phospho-4-hydroxy-L-threonine:2-oxoglutarate aminotransferase | 2-Oxoglutarate + 4-(Phosphonooxy)-threonine <=> L-Glutamate + 2-Oxo-3-hydroxy-4-phosphobutanoate | cytosol | 2.6.1.52 | 1624_._27_._peg_._101 | -
Pyridoxal 5-phosphate synthase | L-Glutamine + Glyceraldehyde3-phosphate + D-Ribulose5-phosphate => 3 H2O + Phosphate + Pyridoxal phosphate + L-Glutamate + H+ | cytosol | - | - | -

Subsystem: Vitamin B6 metabolism